One subsystem of The Consensus Genome-Scale Metabolic Model of Yeast (hongzhonglu/digital_cell_course), a genome-scale metabolic model of Saccharomyces cerevisiae S288C: 50 reactions and 6 genes.

reaction | equation | compartment | EC | gene rule | PMID
myo-inositol-1-phosphate synthase | D-glucose 6-phosphate -> 1D-myo-inositol 1-phosphate | cytoplasm | 5.5.1.4 | INO1 [YJL153C] | -
myo-inositol 1-phosphatase | 1D-myo-inositol 1-phosphate + H2O -> myo-inositol + phosphate | cytoplasm | 3.1.3.25 | INM2 [YDR287W] or INM1 [YHR046C] | 10844654
PI synthase (1-16:0, 2-16:1), ER membrane | CDP-diacylglycerol (1-16:0, 2-16:1) + myo-inositol -> 2 H+ + CMP + 1-phosphatidyl-1D-myo-inositol (1-16:0, 2-16:1) | endoplasmic reticulum membrane | 2.7.8.11 | PIS1 [YPR113W] | 22345606
PI synthase (1-16:1, 2-16:1), ER membrane | CDP-diacylglycerol (1-16:1, 2-16:1) + myo-inositol -> 2 H+ + CMP + 1-phosphatidyl-1D-myo-inositol (1-16:1, 2-16:1) | endoplasmic reticulum membrane | 2.7.8.11 | PIS1 [YPR113W] | 22345606
PI synthase (1-18:0, 2-16:1), ER membrane | CDP-diacylglycerol (1-18:0, 2-16:1) + myo-inositol -> 2 H+ + CMP + 1-phosphatidyl-1D-myo-inositol (1-18:0, 2-16:1) | endoplasmic reticulum membrane | 2.7.8.11 | PIS1 [YPR113W] | 22345606
PI synthase (1-18:1, 2-16:1), ER membrane | CDP-diacylglycerol (1-18:1, 2-16:1) + myo-inositol -> 2 H+ + CMP + 1-phosphatidyl-1D-myo-inositol (1-18:1, 2-16:1) | endoplasmic reticulum membrane | 2.7.8.11 | PIS1 [YPR113W] | 22345606
PI synthase (1-16:0, 2-18:1), ER membrane | CDP-diacylglycerol (1-16:0, 2-18:1) + myo-inositol -> 2 H+ + CMP + 1-phosphatidyl-1D-myo-inositol (1-16:0, 2-18:1) | endoplasmic reticulum membrane | 2.7.8.11 | PIS1 [YPR113W] | 22345606
PI synthase (1-16:1, 2-18:1), ER membrane | CDP-diacylglycerol (1-16:1, 2-18:1) + myo-inositol -> 2 H+ + CMP + 1-phosphatidyl-1D-myo-inositol (1-16:1, 2-18:1) | endoplasmic reticulum membrane | 2.7.8.11 | PIS1 [YPR113W] | 22345606
PI synthase (1-18:0, 2-18:1), ER membrane | CDP-diacylglycerol (1-18:0, 2-18:1) + myo-inositol -> 2 H+ + CMP + 1-phosphatidyl-1D-myo-inositol (1-18:0, 2-18:1) | endoplasmic reticulum membrane | 2.7.8.11 | PIS1 [YPR113W] | 22345606
PI synthase (1-18:1, 2-18:1), ER membrane | CDP-diacylglycerol (1-18:1, 2-18:1) + myo-inositol -> 2 H+ + CMP + 1-phosphatidyl-1D-myo-inositol (1-18:1, 2-18:1) | endoplasmic reticulum membrane | 2.7.8.11 | PIS1 [YPR113W] | 22345606
PI 3-P phosphatase (1-16:0, 2-16:1), ER membrane | H2O + 1-phosphatidyl-1D-myo-inositol 3-phosphate (1-16:0, 2-16:1) -> 2 H+ + phosphate + 1-phosphatidyl-1D-myo-inositol (1-16:0, 2-16:1) | endoplasmic reticulum membrane | 3.1.3.- | SAC1 [YKL212W] | 22345606
PI 3-P phosphatase (1-16:1, 2-16:1), ER membrane | H2O + 1-phosphatidyl-1D-myo-inositol 3-phosphate (1-16:1, 2-16:1) -> 2 H+ + phosphate + 1-phosphatidyl-1D-myo-inositol (1-16:1, 2-16:1) | endoplasmic reticulum membrane | 3.1.3.- | SAC1 [YKL212W] | 22345606
PI 3-P phosphatase (1-18:0, 2-16:1), ER membrane | H2O + 1-phosphatidyl-1D-myo-inositol 3-phosphate (1-18:0, 2-16:1) -> 2 H+ + phosphate + 1-phosphatidyl-1D-myo-inositol (1-18:0, 2-16:1) | endoplasmic reticulum membrane | 3.1.3.- | SAC1 [YKL212W] | 22345606
PI 3-P phosphatase (1-18:1, 2-16:1), ER membrane | H2O + 1-phosphatidyl-1D-myo-inositol 3-phosphate (1-18:1, 2-16:1) -> 2 H+ + phosphate + 1-phosphatidyl-1D-myo-inositol (1-18:1, 2-16:1) | endoplasmic reticulum membrane | 3.1.3.- | SAC1 [YKL212W] | 22345606
PI 3-P phosphatase (1-16:0, 2-18:1), ER membrane | H2O + 1-phosphatidyl-1D-myo-inositol 3-phosphate (1-16:0, 2-18:1) -> 2 H+ + phosphate + 1-phosphatidyl-1D-myo-inositol (1-16:0, 2-18:1) | endoplasmic reticulum membrane | 3.1.3.- | SAC1 [YKL212W] | 22345606
PI 3-P phosphatase (1-16:1, 2-18:1), ER membrane | H2O + 1-phosphatidyl-1D-myo-inositol 3-phosphate (1-16:1, 2-18:1) -> 2 H+ + phosphate + 1-phosphatidyl-1D-myo-inositol (1-16:1, 2-18:1) | endoplasmic reticulum membrane | 3.1.3.- | SAC1 [YKL212W] | 22345606
PI 3-P phosphatase (1-18:0, 2-18:1), ER membrane | H2O + 1-phosphatidyl-1D-myo-inositol 3-phosphate (1-18:0, 2-18:1) -> 2 H+ + phosphate + 1-phosphatidyl-1D-myo-inositol (1-18:0, 2-18:1) | endoplasmic reticulum membrane | 3.1.3.- | SAC1 [YKL212W] | 22345606
PI 3-P phosphatase (1-18:1, 2-18:1), ER membrane | H2O + 1-phosphatidyl-1D-myo-inositol 3-phosphate (1-18:1, 2-18:1) -> 2 H+ + phosphate + 1-phosphatidyl-1D-myo-inositol (1-18:1, 2-18:1) | endoplasmic reticulum membrane | 3.1.3.- | SAC1 [YKL212W] | 22345606
PI 3-P phosphatase (1-16:0, 2-16:1), Golgi membrane | H2O + 1-phosphatidyl-1D-myo-inositol 3-phosphate (1-16:0, 2-16:1) -> phosphate + 2 H+ + 1-phosphatidyl-1D-myo-inositol (1-16:0, 2-16:1) | Golgi membrane | 3.1.3.- | SAC1 [YKL212W] | 22345606
PI 3-P phosphatase (1-16:1, 2-16:1), Golgi membrane | H2O + 1-phosphatidyl-1D-myo-inositol 3-phosphate (1-16:1, 2-16:1) -> phosphate + 2 H+ + 1-phosphatidyl-1D-myo-inositol (1-16:1, 2-16:1) | Golgi membrane | 3.1.3.- | SAC1 [YKL212W] | 22345606
PI 3-P phosphatase (1-18:0, 2-16:1), Golgi membrane | H2O + 1-phosphatidyl-1D-myo-inositol 3-phosphate (1-18:0, 2-16:1) -> phosphate + 2 H+ + 1-phosphatidyl-1D-myo-inositol (1-18:0, 2-16:1) | Golgi membrane | 3.1.3.- | SAC1 [YKL212W] | 22345606
PI 3-P phosphatase (1-18:1, 2-16:1), Golgi membrane | H2O + 1-phosphatidyl-1D-myo-inositol 3-phosphate (1-18:1, 2-16:1) -> phosphate + 2 H+ + 1-phosphatidyl-1D-myo-inositol (1-18:1, 2-16:1) | Golgi membrane | 3.1.3.- | SAC1 [YKL212W] | 22345606
PI 3-P phosphatase (1-16:0, 2-18:1), Golgi membrane | H2O + 1-phosphatidyl-1D-myo-inositol 3-phosphate (1-16:0, 2-18:1) -> phosphate + 2 H+ + 1-phosphatidyl-1D-myo-inositol (1-16:0, 2-18:1) | Golgi membrane | 3.1.3.- | SAC1 [YKL212W] | 22345606
PI 3-P phosphatase (1-16:1, 2-18:1), Golgi membrane | H2O + 1-phosphatidyl-1D-myo-inositol 3-phosphate (1-16:1, 2-18:1) -> phosphate + 2 H+ + 1-phosphatidyl-1D-myo-inositol (1-16:1, 2-18:1) | Golgi membrane | 3.1.3.- | SAC1 [YKL212W] | 22345606
PI 3-P phosphatase (1-18:0, 2-18:1), Golgi membrane | H2O + 1-phosphatidyl-1D-myo-inositol 3-phosphate (1-18:0, 2-18:1) -> phosphate + 2 H+ + 1-phosphatidyl-1D-myo-inositol (1-18:0, 2-18:1) | Golgi membrane | 3.1.3.- | SAC1 [YKL212W] | 22345606
PI 3-P phosphatase (1-18:1, 2-18:1), Golgi membrane | H2O + 1-phosphatidyl-1D-myo-inositol 3-phosphate (1-18:1, 2-18:1) -> phosphate + 2 H+ + 1-phosphatidyl-1D-myo-inositol (1-18:1, 2-18:1) | Golgi membrane | 3.1.3.- | SAC1 [YKL212W] | 22345606
PI 4-P phosphatase (1-16:0, 2-16:1), Golgi membrane | H2O + 1-phosphatidyl-1D-myo-inositol 4-phosphate (1-16:0, 2-16:1) -> phosphate + 2 H+ + 1-phosphatidyl-1D-myo-inositol (1-16:0, 2-16:1) | Golgi membrane | 3.1.3.- | SAC1 [YKL212W] | 22345606
PI 4-P phosphatase (1-16:1, 2-16:1), Golgi membrane | H2O + 1-phosphatidyl-1D-myo-inositol 4-phosphate (1-16:1, 2-16:1) -> phosphate + 2 H+ + 1-phosphatidyl-1D-myo-inositol (1-16:1, 2-16:1) | Golgi membrane | 3.1.3.- | SAC1 [YKL212W] | 22345606
PI 4-P phosphatase (1-18:0, 2-16:1), Golgi membrane | H2O + 1-phosphatidyl-1D-myo-inositol 4-phosphate (1-18:0, 2-16:1) -> phosphate + 2 H+ + 1-phosphatidyl-1D-myo-inositol (1-18:0, 2-16:1) | Golgi membrane | 3.1.3.- | SAC1 [YKL212W] | 22345606
PI 4-P phosphatase (1-18:1, 2-16:1), Golgi membrane | H2O + 1-phosphatidyl-1D-myo-inositol 4-phosphate (1-18:1, 2-16:1) -> phosphate + 2 H+ + 1-phosphatidyl-1D-myo-inositol (1-18:1, 2-16:1) | Golgi membrane | 3.1.3.- | SAC1 [YKL212W] | 22345606
PI 4-P phosphatase (1-16:0, 2-18:1), Golgi membrane | H2O + 1-phosphatidyl-1D-myo-inositol 4-phosphate (1-16:0, 2-18:1) -> phosphate + 2 H+ + 1-phosphatidyl-1D-myo-inositol (1-16:0, 2-18:1) | Golgi membrane | 3.1.3.- | SAC1 [YKL212W] | 22345606
PI 4-P phosphatase (1-16:1, 2-18:1), Golgi membrane | H2O + 1-phosphatidyl-1D-myo-inositol 4-phosphate (1-16:1, 2-18:1) -> phosphate + 2 H+ + 1-phosphatidyl-1D-myo-inositol (1-16:1, 2-18:1) | Golgi membrane | 3.1.3.- | SAC1 [YKL212W] | 22345606
PI 4-P phosphatase (1-18:0, 2-18:1), Golgi membrane | H2O + 1-phosphatidyl-1D-myo-inositol 4-phosphate (1-18:0, 2-18:1) -> phosphate + 2 H+ + 1-phosphatidyl-1D-myo-inositol (1-18:0, 2-18:1) | Golgi membrane | 3.1.3.- | SAC1 [YKL212W] | 22345606
PI 4-P phosphatase (1-18:1, 2-18:1), Golgi membrane | H2O + 1-phosphatidyl-1D-myo-inositol 4-phosphate (1-18:1, 2-18:1) -> phosphate + 2 H+ + 1-phosphatidyl-1D-myo-inositol (1-18:1, 2-18:1) | Golgi membrane | 3.1.3.- | SAC1 [YKL212W] | 22345606
PI 4,5-P2 phosphatase (1-16:0, 2-16:1), ER membrane | H2O + 1-phosphatidyl-1D-myo-inositol 4,5-bisphosphate (1-16:0, 2-16:1) -> 2 H+ + phosphate + 1-phosphatidyl-1D-myo-inositol 4-phosphate (1-16:0, 2-16:1) | endoplasmic reticulum membrane | 3.1.3.36 | INP54 [YOL065C] | 22345606
PI 4-P phosphatase (1-16:0, 2-16:1), ER membrane | H2O + 1-phosphatidyl-1D-myo-inositol 4-phosphate (1-16:0, 2-16:1) -> 2 H+ + phosphate + 1-phosphatidyl-1D-myo-inositol (1-16:0, 2-16:1) | endoplasmic reticulum membrane | 3.1.3.- | SAC1 [YKL212W] | 22345606
PI 4,5-P2 phosphatase (1-16:1, 2-16:1), ER membrane | H2O + 1-phosphatidyl-1D-myo-inositol 4,5-bisphosphate (1-16:1, 2-16:1) -> 2 H+ + phosphate + 1-phosphatidyl-1D-myo-inositol 4-phosphate (1-16:1, 2-16:1) | endoplasmic reticulum membrane | 3.1.3.36 | INP54 [YOL065C] | 22345606
PI 4-P phosphatase (1-16:1, 2-16:1), ER membrane | H2O + 1-phosphatidyl-1D-myo-inositol 4-phosphate (1-16:1, 2-16:1) -> 2 H+ + phosphate + 1-phosphatidyl-1D-myo-inositol (1-16:1, 2-16:1) | endoplasmic reticulum membrane | 3.1.3.- | SAC1 [YKL212W] | 22345606
PI 4,5-P2 phosphatase (1-18:0, 2-16:1), ER membrane | H2O + 1-phosphatidyl-1D-myo-inositol 4,5-bisphosphate (1-18:0, 2-16:1) -> 2 H+ + phosphate + 1-phosphatidyl-1D-myo-inositol 4-phosphate (1-18:0, 2-16:1) | endoplasmic reticulum membrane | 3.1.3.36 | INP54 [YOL065C] | 22345606
PI 4-P phosphatase (1-18:0, 2-16:1), ER membrane | H2O + 1-phosphatidyl-1D-myo-inositol 4-phosphate (1-18:0, 2-16:1) -> 2 H+ + phosphate + 1-phosphatidyl-1D-myo-inositol (1-18:0, 2-16:1) | endoplasmic reticulum membrane | 3.1.3.- | SAC1 [YKL212W] | 22345606
PI 4,5-P2 phosphatase (1-18:1, 2-16:1), ER membrane | H2O + 1-phosphatidyl-1D-myo-inositol 4,5-bisphosphate (1-18:1, 2-16:1) -> 2 H+ + phosphate + 1-phosphatidyl-1D-myo-inositol 4-phosphate (1-18:1, 2-16:1) | endoplasmic reticulum membrane | 3.1.3.36 | INP54 [YOL065C] | 22345606
PI 4-P phosphatase (1-18:1, 2-16:1), ER membrane | H2O + 1-phosphatidyl-1D-myo-inositol 4-phosphate (1-18:1, 2-16:1) -> 2 H+ + phosphate + 1-phosphatidyl-1D-myo-inositol (1-18:1, 2-16:1) | endoplasmic reticulum membrane | 3.1.3.- | SAC1 [YKL212W] | 22345606
PI 4,5-P2 phosphatase (1-16:0, 2-18:1), ER membrane | H2O + 1-phosphatidyl-1D-myo-inositol 4,5-bisphosphate (1-16:0, 2-18:1) -> 2 H+ + phosphate + 1-phosphatidyl-1D-myo-inositol 4-phosphate (1-16:0, 2-18:1) | endoplasmic reticulum membrane | 3.1.3.36 | INP54 [YOL065C] | 22345606
PI 4-P phosphatase (1-16:0, 2-18:1), ER membrane | H2O + 1-phosphatidyl-1D-myo-inositol 4-phosphate (1-16:0, 2-18:1) -> 2 H+ + phosphate + 1-phosphatidyl-1D-myo-inositol (1-16:0, 2-18:1) | endoplasmic reticulum membrane | 3.1.3.- | SAC1 [YKL212W] | 22345606
PI 4,5-P2 phosphatase (1-16:1, 2-18:1), ER membrane | H2O + 1-phosphatidyl-1D-myo-inositol 4,5-bisphosphate (1-16:1, 2-18:1) -> 2 H+ + phosphate + 1-phosphatidyl-1D-myo-inositol 4-phosphate (1-16:1, 2-18:1) | endoplasmic reticulum membrane | 3.1.3.36 | INP54 [YOL065C] | 22345606
PI 4-P phosphatase (1-16:1, 2-18:1), ER membrane | H2O + 1-phosphatidyl-1D-myo-inositol 4-phosphate (1-16:1, 2-18:1) -> 2 H+ + phosphate + 1-phosphatidyl-1D-myo-inositol (1-16:1, 2-18:1) | endoplasmic reticulum membrane | 3.1.3.- | SAC1 [YKL212W] | 22345606
PI 4,5-P2 phosphatase (1-18:0, 2-18:1), ER membrane | H2O + 1-phosphatidyl-1D-myo-inositol 4,5-bisphosphate (1-18:0, 2-18:1) -> 2 H+ + phosphate + 1-phosphatidyl-1D-myo-inositol 4-phosphate (1-18:0, 2-18:1) | endoplasmic reticulum membrane | 3.1.3.36 | INP54 [YOL065C] | 22345606
PI 4-P phosphatase (1-18:0, 2-18:1), ER membrane | H2O + 1-phosphatidyl-1D-myo-inositol 4-phosphate (1-18:0, 2-18:1) -> 2 H+ + phosphate + 1-phosphatidyl-1D-myo-inositol (1-18:0, 2-18:1) | endoplasmic reticulum membrane | 3.1.3.- | SAC1 [YKL212W] | 22345606
PI 4,5-P2 phosphatase (1-18:1, 2-18:1), ER membrane | H2O + 1-phosphatidyl-1D-myo-inositol 4,5-bisphosphate (1-18:1, 2-18:1) -> 2 H+ + phosphate + 1-phosphatidyl-1D-myo-inositol 4-phosphate (1-18:1, 2-18:1) | endoplasmic reticulum membrane | 3.1.3.36 | INP54 [YOL065C] | 22345606
PI 4-P phosphatase (1-18:1, 2-18:1), ER membrane | H2O + 1-phosphatidyl-1D-myo-inositol 4-phosphate (1-18:1, 2-18:1) -> 2 H+ + phosphate + 1-phosphatidyl-1D-myo-inositol (1-18:1, 2-18:1) | endoplasmic reticulum membrane | 3.1.3.- | SAC1 [YKL212W] | 22345606

Subsystem: Inositol phosphate metabolism